A KEGG organism pathway
Organism: Bacillus velezensis UCMB5113 (Prokaryotes > Bacteria > Bacilli > Bacillus)
Derived from the reference map by orthology, which does not show that the pathway is active here.

Reactions
- 4-Methylcatechol => 2-Hydroxy-5-methyl-cis,cis-muconic semialdehyde. 4-Methylcatechol + Oxygen <=> 2-Hydroxy-5-methyl-cis,cis-muconic semialdehyde (R05295, EC 1.13.11.2). Catalysed by catechol 2,3-dioxygenase: catE (BASU_0793).
- 2-Hydroxy-5-methyl-cis,cis-muconate <=> 2-Oxo-5-methyl-cis-muconate (R05389, EC 5.3.2.6). Catalysed by 4-oxalocrotonate tautomerase: ywhB (BASU_3380).
- 2,3-Dihydroxytoluene => 2-Hydroxy-6-keto-2,4-heptadienoate. 2,3-Dihydroxytoluene + Oxygen <=> 2-Hydroxy-6-keto-2,4-heptadienoate (R04089, EC 1.13.11.2). Catalysed by catechol 2,3-dioxygenase: catE.

Name of this pathway: Xylene degradation - Bacillus velezensis UCMB5113
KEGG pathway bamn00622
Class: Metabolism > Xenobiotics biodegradation and metabolism
